A KEGG organism pathway
Organism: Bacteroides fragilis BOB25 (Prokaryotes > Bacteria > Bacteroidota > Bacteroides)
The steps and any description are KEGG's general ones. This genome's genes are matched to them by orthology.

[Reaction sequence 1 (genes listed for only part of it)]
1. Acetyl-CoA + Oxaloacetate <=> Citrate. Citrate + CoA <=> Acetyl-CoA + H2O + Oxaloacetate (R00351, EC 2.3.3.5). Catalysed by 2-methylcitrate synthase: VU15_16810.
2. Citrate <=> cis-Aconitate. Citrate <=> cis-Aconitate + H2O (R01325, EC 4.2.1.3). Catalysed by aconitate hydratase A / 2-methylisocitrate dehydratase: VU15_16820.
3. cis-Aconitate <=> Isocitrate. Isocitrate <=> cis-Aconitate + H2O (R01900, EC 4.2.1.3). Catalysed by aconitate hydratase A / 2-methylisocitrate dehydratase: VU15_16820.
4. Isocitrate => Glyoxylate. Reaction R00479. No gene is listed for this step.
5. Acetyl-CoA + Glyoxylate => (S)-Malate. Reaction R00472 or R00473 then R10612. No gene is listed for this step.
6. (S)-Malate <=> Oxaloacetate. (S)-Malate + NAD+ <=> Oxaloacetate + NADH + H+ (R00342, EC 1.1.1.37). Catalysed by malate dehydrogenase: VU15_01885, VU15_17890.

[Reaction sequence 2]
1. Propanoyl-CoA => (S)-Methylmalonyl-CoA. ATP + Propanoyl-CoA + HCO3- <=> ADP + Orthophosphate + (S)-Methylmalonyl-CoA (R01859, EC 6.4.1.3). Catalysed by propionyl-CoA carboxylase beta subunit: VU15_15820.
2. (S)-Methylmalonyl-CoA => (R)-Methylmalonyl-CoA. (R)-Methylmalonyl-CoA <=> (S)-Methylmalonyl-CoA (R02765, EC 5.1.99.1). Catalysed by methylmalonyl-CoA/ethylmalonyl-CoA epimerase: VU15_14675.
3. (R)-Methylmalonyl-CoA <=> Succinyl-CoA (R00833, EC 5.4.99.2). Catalysed by methylmalonyl-CoA mutase: VU15_17045, VU15_17050.

[Further reactions]
- (2S)-Ethylmalonyl-CoA <=> (2R)-Ethylmalonyl-CoA (R09979, EC 5.1.99.1). Catalysed by methylmalonyl-CoA/ethylmalonyl-CoA epimerase: VU15_14675.
- 2-Phosphoglycolate => Glycolate. 2-Phosphoglycolate + H2O <=> Glycolate + Orthophosphate (R01334, EC 3.1.3.18). Catalysed by phosphoglycolate phosphatase: VU15_03715, VU15_04340, VU15_15615.
- Hydrogen peroxide => Oxygen. 2 Hydrogen peroxide <=> Oxygen + 2 H2O (R00009, EC 1.11.1.6). Catalysed by catalase: VU15_05380.
- Glycine => L-Serine. 5,10-Methylenetetrahydrofolate + Glycine + H2O <=> Tetrahydrofolate + L-Serine (R00945, EC 2.1.2.1). Catalysed by glycine hydroxymethyltransferase: glyA (VU15_09570).
- Hydroxypyruvate => D-Glycerate. D-Glycerate + NAD+ <=> Hydroxypyruvate + NADH + H+ (R01388, EC 1.1.1.29). Catalysed by glycerate dehydrogenase: VU15_08030.
- Glycine => Ammonia. Glycine + Tetrahydrofolate + NAD+ <=> 5,10-Methylenetetrahydrofolate + Ammonia + CO2 + NADH + H+ (R01221, EC 1.4.1.27). Catalysed by glycine cleavage system P protein (glycine dehydrogenase): VU15_08765; dihydrolipoyl dehydrogenase: VU15_06840, VU15_21415; glycine cleavage system T protein (aminomethyltransferase): VU15_05615; glycine cleavage system H protein: VU15_20200.
- Glycolate <=> Glyoxylate. Glycolate + NAD+ <=> Glyoxylate + NADH + H+ (R00717, EC 1.1.1.29). Catalysed by glycerate dehydrogenase: VU15_08030.
- L-Glutamate => L-Glutamine. ATP + L-Glutamate + Ammonia <=> ADP + Orthophosphate + L-Glutamine (R00253, EC 6.3.1.2). Catalysed by glutamine synthetase: VU15_04455, VU15_09760.
- Acetate => Acetyl-CoA. ATP + Acetate + CoA <=> AMP + Diphosphate + Acetyl-CoA (R00235, EC 6.2.1.1). Catalysed by acetyl-CoA synthetase: VU15_01820.
- 4-Hydroxy-2-oxoglutarate <=> Pyruvate + Glyoxylate (R00470, EC 4.1.3.42). Catalysed by 2-dehydro-3-deoxyphosphogluconate aldolase / (4S)-4-hydroxy-2-oxoglutarate aldolase: VU15_12120.
- Ethylene glycol <=> Glycolaldehyde. Ethylene glycol + NAD+ <=> Glycolaldehyde + NADH + H+ (R01781, EC 1.1.1.77). Catalysed by lactaldehyde reductase: VU15_00610.

Name of this pathway: Glyoxylate and dicarboxylate metabolism - Bacteroides fragilis BOB25
KEGG pathway bfb00630
Class: Metabolism > Carbohydrate metabolism

[Modules complete in this genome]
- Glycine cleavage system (M00621)
